One subsystem of Recon2.2_FBC_trimmed_final (PhysiCelldFBA/dfba_sbml_models), a genome-scale metabolic model of an organism or community that the file does not name: 4 reactions and 4 genes.
The model file names no subsystems; reactions are grouped by the subsystem or pathway that their identifiers have in BiGG, VMH, KEGG or MetaCyc, so a group may be only a fragment of its pathway.

reaction | equation | compartment | EC | gene rule | PMID
acetyl-CoA C-acetyltransferase | 2 acetyl-CoA(4-) ⇌ acetoacetyl-CoA(4-) + coenzyme A(4-) | cytoplasm | 2.3.1.9 | HGNC_94 | -
Malonyl-CoA-ACP transacylase | acyl-carrier protein + H+ + malonyl-CoA(5-) ⇌ coenzyme A(4-) + carboxyacetyl-[acyl-carrier protein] | cytoplasm | 2.3.1.-, 2.3.1.0, 2.3.1.39 | HGNC_3594 | -
acetyl-CoA carboxylase | acetyl-CoA(4-) + ATP(4-) + hydrogencarbonate → ADP(3-) + H+ + malonyl-CoA(5-) + phosphate | cytoplasm | 6.4.1.2 | HGNC_84 or HGNC_84 or (HGNC_84 and HGNC_85) or (HGNC_84 and HGNC_85) or HGNC_84 or (HGNC_85 and HGNC_84) or (HGNC_84 and HGNC_85) or HGNC_84 or (HGNC_84 and HGNC_85) or HGNC_84 | -
Acetyl-CoA ACP transacylase | acyl-carrier protein + acetyl-CoA(4-) → acetyl-[acyl-carrier protein] + coenzyme A(4-) | cytoplasm | 2.3.1.-, 2.3.1.179, 2.3.1.180 | HGNC_3594 | -

Subsystem: Membrane Lipid Metabolism